Core_model_1_0_0_alpha (Subasree514/Flux_Simulations): L-tyrosine degradation I
Organism: an organism or community that the file does not name
5 reactions.

1. TYROSINE-AMINOTRANSFERASE-RXN:Tyrosine aminotransferase (TYROSINE_AMINOTRANSFERASE_RXN_c), EC 2.6.1.5
   2-KETOGLUTARATE + L-Tyrosine <-> P-HYDROXY-PHENYLPYRUVATE + L-Glutamate  (cytoplasm)

2. 4-HYDROXYPHENYLPYRUVATE-DIOXYGENASE-RXN:NIL (4_HYDROXYPHENYLPYRUVATE_DIOXYGENASE_RXN_c), EC 1.13.11.27
   P-HYDROXY-PHENYLPYRUVATE + OXYGEN-MOLECULE -> CARBON-DIOXIDE + Homogentisate  (cytoplasm)

3. HOMOGENTISATE-12-DIOXYGENASE-RXN:Homogentisate 1,2-dioxygenase (HOMOGENTISATE_12_DIOXYGENASE_RXN_c), EC 1.13.11.5
   OXYGEN-MOLECULE + Homogentisate -> 4-MALEYL-ACETOACETATE + H+  (cytoplasm)

4. MALEYLACETOACETATE-ISOMERASE-RXN:Maleylacetoacetate isomerase (MALEYLACETOACETATE_ISOMERASE_RXN_c), EC 5.2.1.2
   4-MALEYL-ACETOACETATE -> 4-FUMARYL-ACETOACETATE  (cytoplasm)

5. FUMARYLACETOACETASE-RXN:Fumarylacetoacetase (FUMARYLACETOACETASE_RXN_c), EC 3.7.1.2
   4-FUMARYL-ACETOACETATE + H2O -> H+ + ACETOACETATE + Fumarate  (cytoplasm)